putrescine degradation V in an organism or community that the file does not name
Subsystem of GCA_000297775.1 (dienerlab/2026_strain_course), a genome-scale metabolic model of an organism or community that the file does not name. It holds 3 reactions and 2 genes.

- 2 H+ + NADH + beta-Alanine ⇌ H2O + NAD + 3-Aminopropanal in the cytosol. 3-aminopropanal:NAD+ oxidoreductase (EC 1.2.1.3), encoded by JH815515_1_68 or JH815516_1_188.
- H2O + NAD + 4-Aminobutanal → 2 H+ + NADH + GABA in the cytosol. 4-aminobutanal:NAD+ 1-oxidoreductase (EC 1.2.1.3), encoded by JH815515_1_68 or JH815516_1_188.
- 2 H2O + NAD + 1-Pyrroline → 2 H+ + NADH + GABA in the cytosol. 1-pyrroline dehydrogenase (EC 1.2.1.19), encoded by JH815515_1_68 or JH815516_1_188.